Isoquinoline alkaloid biosynthesis in Helicobacter pylori 83
Subsystem of Path2Models BMID000000142628, a genome-scale metabolic model of Helicobacter pylori 83. It holds 2 reactions and 1 gene.
The model assigns no subsystems; reactions are grouped by the KEGG pathway of their KEGG reaction, so a group may be only a fragment of its pathway. Arrows are two-way because the pipeline did not curate directions.

- 2-oxoglutarate + L-tyrosine zwitterion ⇌ 3-(4-hydroxyphenyl)pyruvate + L-glutamate in the intracellular. L-tyrosine:2-oxoglutarate aminotransferase (EC 2.6.1.1, 2.6.1.5, 2.6.1.57, 2.6.1.9), encoded by HMPREF0462_0731.
- H(+) + H2O + dioxygen + L-tyrosine zwitterion ⇌ H(+) + NH4(+) + 3-(4-hydroxyphenyl)pyruvate + hydrogen peroxide in the intracellular. L-Tyrosine:oxygen oxidoreductase (deaminating) (EC 1.4.3.2), encoded by HMPREF0462_0731.